One subsystem of Path2Models BMID000000142435, a genome-scale metabolic model of Serratia marcescens FGI94: 8 reactions and 6 genes.
The model assigns no subsystems; reactions are grouped by the KEGG pathway of their KEGG reaction, so a group may be only a fragment of its pathway. Arrows are two-way because the pipeline did not curate directions.

- H(+) + NADH(2-) + benzaldehyde <-> benzyl alcohol + NAD(+) in the intracellular. Aromatic alcohol:NAD+ oxidoreductase (EC 1.1.1.1, 1.1.1.245, 1.1.1.90), encoded by D781_1343.
- H(+) + NADH(2-) + dioxygen + toluene <-> toluene-cis-1,2-dihydrodiol + NAD(+) in the intracellular. toluene,NADH:oxygen oxidoreductase (1,2-hydroxylating) (EC 1.14.12.11), encoded by D781_3690.
- H(+) + 3-methyl-cis,cis-muconate <-> 4-carboxylatomethyl-4-methylbut-2-en-1,4-olide(1-) in the intracellular. 4-Methylmuconolactone lyase (decyclizing) (EC 5.5.1.1, 5.5.1.7), encoded by D781_2844.
- 2 H(+) + 3-methyl-cis,cis-muconate <-> dioxygen + 4-methylcatechol in the intracellular. 4-Methylcatechol:oxygen 1,2-oxidoreductase(decyclizing) (EC 1.13.11.1), encoded by D781_2846.
- H2O + 3-phenylphenol + NADP(+) <-> H(+) + dioxygen + NADPH + toluene in the intracellular. Toluene,NADPH:oxogen oxidoreductase (3-hydroxylating) (EC 1.14.13.-), encoded by D781_1198.
- H2O + 3-Chloro-2-methyldienelactone <-> H(+) + 3-chloro-2-methyl-maleylacetate in the intracellular. dienelactone hydrolase (EC 3.1.1.45), encoded by D781_0209.
- H2O + 2-chloro-5-methyl-dienelactone <-> H(+) + 2-chloro-5-methyl-maleylacetate in the intracellular. dienelactone hydrolase (EC 3.1.1.-, 3.1.1.45), encoded by D781_0209.
- H(+) + 3-methyl-cis,cis-muconate <-> 4-carboxylatomethyl-3-methylbut-2-en-1,4-olide(1-) in the intracellular. muconate cycloisomerase (EC 5.5.1.1), encoded by D781_2844.

Subsystem: Toluene degradation